Pathway: Protein export - Streptomyces sp. SM17
KEGG pathway stsm03060
Organism: Streptomyces sp. SM17 (Prokaryotes > Bacteria > Actinomycetota > Streptomyces)
Derived from the reference map by orthology, which does not show that the pathway is active here.
Only part of this genome's gene assignments is listed here.
Class: Genetic Information Processing > Folding, sorting and degradation

The protein export is the active transport of proteins from the cytoplasm to the exterior of the cell, or to the periplasmic compartment in Gram-negative bacteria. The sec dependent pathway is the general protein export system that transports newly synthesized proteins into or across the cell membrane. The translocation channel is formed from a conserved trimeric membrane protein complex, called the Sec61/SecY complex. The twin-arginine translocation (Tat) pathway is another protein transport system that transports folded proteins in bacteria, archaea, and chloroplasts. Many Tat systems comprise three functionally different membrane proteins, TatA, TatB, and TatC, but TatA and TatE seem to have overlapping functions, with TatA having by far the more important role.

Genes
- ffs (B9S66_15475): signal recognition particle 4.5S RNA [K01983]
